L_lactis_NZ9000 (DriesClose/Validation-PaRMMoSaHN): acyl-[acyl-carrier protein] thioesterase pathway
Organism: an organism or community that the file does not name
6 reactions and 2 genes.

- H2O + Dodecanoyl-ACP => H+ + ACP + ddca in the cytosol. Dodecanoyl-[acyl-carrier-protein] hydrolase (EC 3.1.2.21), encoded by KDHFCO_08800 or KDHFCO_08985.
- H2O + Decanoyl-ACP => H+ + ACP + Decanoate in the cytosol. fatty-acyl-ACP hydrolase (EC 3.1.2.14), no gene assigned.
- H2O + Myristoyl-ACP => H+ + ACP + Myristic acid in the cytosol. fatty-acyl-ACP hydrolase (EC 3.1.2.14), no gene assigned.
- H2O + Octanoyl-ACP => H+ + ACP + octanoate in the cytosol. fatty-acyl-ACP hydrolase (EC 3.1.2.14), no gene assigned.
- H2O + Octadecanoyl-ACP => H+ + ACP + ocdca in the cytosol. fatty-acyl-ACP hydrolase (EC 3.1.2.14), no gene assigned.
- H2O + Stearoyl-[acyl-carrier protein] => H+ + ACP + ocdca in the cytosol. RXN-9548 (EC 3.1.2.14), no gene assigned.

Genes: KDHFCO_08800, KDHFCO_08985